Photosynthesis in an organism or community that the file does not name
Subsystem of ModelinRefCondition_udpgal_c (bgoli/cbmpy-dev), a genome-scale metabolic model of an organism or community that the file does not name. It holds 11 reactions.
The model file names no subsystems; reactions are grouped by the subsystem or pathway that their identifiers have in BiGG, VMH, KEGG or MetaCyc, so a group may be only a fragment of its pathway.

reaction | equation | compartment | EC | gene rule | PMID
Mehler reaction | H+ + 0.5 O2 + NADPH => H2O + NADP+ | cytosol | 1.6.3.2 | - | -
photosystem I (ferrocytochrome) | 2 Ferrocytochrome c6 [thylakoid lumen] + 2 Oxidized ferredoxin [cytosol] + 2 Photon [cytosol] => 2 Ferricytochrome c6 [thylakoid lumen] + 2 Reduced ferredoxin [cytosol] | several | - | - | -
ferredoxin---NADP+ reductase | H+ + NADP+ + 2 Reduced ferredoxin <=> NADPH + 2 Oxidized ferredoxin | cytosol | 1.18.1.2 | - | -
photosystem I (plastocyanin) | 2 Plastocyanin(Cu+) [thylakoid lumen] + 2 Oxidized ferredoxin [cytosol] + 2 Photon [cytosol] => 2 Plastocyanin(Cu2+) [thylakoid lumen] + 2 Reduced ferredoxin [cytosol] | several | - | - | -
Cyclic Electron Flow | 2 H+ [cytosol] + Plastoquinone [thylakoid lumen] + 2 Reduced ferredoxin [cytosol] => Plastoquinol [thylakoid lumen] + 2 Oxidized ferredoxin [cytosol] | several | - | - | -
cytochrome oxidase bd (plastocianine-8_ 2 protons) (lumen) | Plastoquinol + 0.5 O2 => Plastoquinone + H2O | thylakoid lumen | - | - | -
photosystem II | 2 H+ [cytosol] + Plastoquinone [thylakoid lumen] + H2O [thylakoid lumen] + 2 Photon [cytosol] => 2 H+ [thylakoid lumen] + Plastoquinol [thylakoid lumen] + 0.5 O2 [thylakoid lumen] | several | - | - | -
cytochrome b6/f complex | 2 H+ [cytosol] + Plastoquinol [thylakoid lumen] + 2 Plastocyanin(Cu2+) [thylakoid lumen] => 4 H+ [thylakoid lumen] + Plastoquinone [thylakoid lumen] + 2 Plastocyanin(Cu+) [thylakoid lumen] | several | - | - | -
cytochrome c oxidase, synechocystis (2 protons) | 4 H+ [cytosol] + 2 Plastocyanin(Cu+) [thylakoid lumen] + 0.5 O2 [thylakoid lumen] => 2 H+ [thylakoid lumen] + 2 Plastocyanin(Cu2+) [thylakoid lumen] + H2O [thylakoid lumen] | several | - | - | -
cytochrome b6/f complex | 2 H+ [cytosol] + 2 Ferricytochrome c6 [thylakoid lumen] + Plastoquinol [thylakoid lumen] => 4 H+ [thylakoid lumen] + 2 Ferrocytochrome c6 [thylakoid lumen] + Plastoquinone [thylakoid lumen] | several | - | - | -
cytochrome c oxidase, synechocystis (2 protons) | 4 H+ [cytosol] + 2 Ferrocytochrome c6 [thylakoid lumen] + 0.5 O2 [thylakoid lumen] => 2 H+ [thylakoid lumen] + 2 Ferricytochrome c6 [thylakoid lumen] + H2O [thylakoid lumen] | several | - | - | -